Arginine and proline metabolism in Arcobacter butzleri JV22
Subsystem of AGORA2 Arcobacter butzleri JV22, a genome-scale metabolic model of Arcobacter butzleri JV22, version 2.01. It holds 16 reactions and 12 genes.

reaction | equation | compartment | EC | gene rule | PMID
5-deoxyadenosine nuclosidase | 5-Deoxyadenosine + H2O => 5-deoxyribose + Adenine | cytosol | - | - | -
acetylglutamate kinase | N-acetyl-L-glutamate(2-) + ATP => N-acetyl-L-gamma-glutamyl phosphate(3-) + ADP | cytosol | 2.7.2.8 | 888827.3.2133_19_1.peg | -
acetylornithine transaminase | N(2)-acetyl-L-ornithine + 2-Oxoglutarate <=> 2-acetamido-5-oxopentanoate + L-glutamate | cytosol | 2.6.1.11 | 888827.3.588_7.peg | -
glutamate 5-kinase | ATP + L-glutamate => ADP + L-Glutamate 5-phosphate | cytosol | 2.7.2.11 | 888827.3.320.peg | -
Glutamate-5-semialdehyde dehydrogenase, reversible | L-Glutamate 5-phosphate + H+ + NADPH <=> L-Glutamate 5-semialdehyde + NADP+ + phosphate | cytosol | 1.2.1.41 | 888827.3.423.peg | -
amidase | 4-Guanidinobutanamide + H2O => 4-Guanidinobutanoate + Ammonium | cytosol | 3.5.1.4 | HMPREF9401_RS04555 | -
amidase | H2O + 2-Phenylacetamide => Ammonium + phenylacetate | cytosol | 3.5.1.4 | HMPREF9401_RS04555 | -
amidase | Acetamide + H2O => Acetate + Ammonium | cytosol | 3.5.1.4 | HMPREF9401_RS04555 | -
amidase | Acrylamide + H2O => acrylate + Ammonium | cytosol | 3.5.1.4 | HMPREF9401_RS04555 | -
arginine decarboxylase | L-arginine + H+ => agmatinium(2+) + CO2 | cytosol | 4.1.1.19 | HMPREF9401_RS00720 | -
agmatinase | agmatinium(2+) + H2O => Putrescine + Urea | cytosol | 3.5.3.11 | HMPREF9401_RS03835 | -
L-Erythro-4-Hydroxyglutamate:2-Oxoglutarate Aminotransferase | 2-Oxoglutarate + erythro-4-hydroxy-L-glutamate(1-) => 4-hydroxy-2-oxoglutarate(2-) + L-glutamate | cytosol | 2.6.1.1 | HMPREF9401_RS00530 or HMPREF9401_RS09235 or HMPREF9401_RS05770 | -
ornithine transaminase | 2-Oxoglutarate + Ornithine => L-Glutamate 5-semialdehyde + L-glutamate | cytosol | 2.6.1.13 | HMPREF9401_RS06390 | -
L-ProlineNADP+ 5-oxidoreductase | NADP+ + L-proline <=> 1-Pyrroline-5-carboxylate + 2 H+ + NADPH | cytosol | 1.5.1.2 | HMPREF9401_RS07990 | -
L-ProlineNAD+ 5-Oxidoreductase | NAD+ + L-proline => 1-Pyrroline-5-carboxylate + 2 H+ + NADH | cytosol | 1.5.1.2, 1.5.99.8 | HMPREF9401_RS07990 | -
Succinylornithine transaminase | 2-Oxoglutarate + N2-Succinyl-L-ornithine => L-glutamate + N2-Succinyl-L-glutamate 5-semialdehyde | cytosol | 2.6.1.81 | HMPREF9401_RS06390 | -

Genes: 888827.3.2133_19_1.peg, 888827.3.588_7.peg, HMPREF9401_RS03835, HMPREF9401_RS04555, HMPREF9401_RS00720, HMPREF9401_RS00530, HMPREF9401_RS09235, HMPREF9401_RS05770, 888827.3.423.peg, 888827.3.320.peg, HMPREF9401_RS06390, HMPREF9401_RS07990